One subsystem of Achromobacter xylosoxidans GCA_034078005.1 (cristalzucsd/Achromobacter_xylosoxidans), a genome-scale metabolic model of Achromobacter xylosoxidans: 258 reactions and 218 genes (part 1 of 2).
The model file names no subsystems; reactions are grouped by the subsystem or pathway that their identifiers have in BiGG, VMH, KEGG or MetaCyc, so a group may be only a fragment of its pathway.

1. Sucrose transport via PEP:Pyr  (periplasm)
   Phosphoenolpyruvate [cytoplasm] + Sucrose [periplasm] => Pyruvate [cytoplasm] + Sucrose 6-phosphate [cytoplasm]
   Genes: G_WPQ36215__46__1
   MetaNetX MNXR104643

2. Pyruvate reversible transport via proton symport (periplasm)
   Pyruvate [periplasm] + H+ [periplasm] <=> H+ [cytoplasm] + Pyruvate [cytoplasm]
   MetaNetX MNXR103385

3. Taurine transport via ABC system (periplasm), EC 3.6.3.36
   ATP [cytoplasm] + H2O [cytoplasm] + Taurine [periplasm] => H+ [cytoplasm] + ADP [cytoplasm] + Phosphate [cytoplasm] + Taurine [cytoplasm]
   Genes: G_WPQ36263__46__1 or G_WPQ36261__46__1 or G_WPQ37087__46__1 or G_WPQ36098__46__1 or G_WPQ36099__46__1
   Rhea 14614, 14615; MetaNetX MNXR104732

4. 2-oxoglutarate reversible transport via symport (periplasm)
   H+ [periplasm] + 2-Oxoglutarate [periplasm] <=> 2-Oxoglutarate [cytoplasm] + H+ [cytoplasm]
   Genes: G_WPQ36962__46__1 or G_WPQ36962__46__1 or G_WPQ32709__46__1
   Rhea 29011, 29013; MetaNetX MNXR95661

5. Trehalose transport via PEP:Pyr PTS (periplasm), EC 2.7.1.69
   Phosphoenolpyruvate [cytoplasm] + Trehalose [periplasm] => Alpha,alpha'-Trehalose 6-phosphate [cytoplasm] + Pyruvate [cytoplasm]
   Genes: G_WPQ35743__46__1
   MetaNetX MNXR104931

6. L-valine transport via ABC system (periplasm)
   L-Valine [periplasm] + ATP [cytoplasm] + H2O [cytoplasm] => H+ [cytoplasm] + ADP [cytoplasm] + Phosphate [cytoplasm] + L-Valine [cytoplasm]
   Genes: (G_WPQ34868__46__1 or G_WPQ35901__46__1 or G_WPQ35901__46__1 or G_WPQ38483__46__1 or G_WPQ36890__46__1 or G_WPQ32467__46__1 or G_WPQ38371__46__1) and (G_WPQ35900__46__1 or G_WPQ35832__46__1 or G_WPQ36891__46__1 or G_WPQ37609__46__1 or G_WPQ32466__46__1 or G_WPQ32499__46__1) and (G_WPQ35899__46__1 or G_WPQ36892__46__1 or G_WPQ32465__46__1) and (G_WPQ35898__46__1 or G_WPQ36893__46__1 or G_WPQ32464__46__1) and (G_WPQ35897__46__1 or G_WPQ35887__46__1)
   Rhea 29805, 29803; MetaNetX MNXR105187

7. Acetoacetate transport via proton symport  (periplasm)
   H+ [periplasm] + Acetoacetate [periplasm] <=> H+ [cytoplasm] + Acetoacetate [cytoplasm]
   Genes: G_WPQ32482__46__1
   MetaNetX MNXR95207

8. N-acetyl-D-mannosamine transport via PTS  (periplasm)
   Phosphoenolpyruvate [cytoplasm] + N-Acetyl-D-mannosamine [periplasm] => N-Acetyl-D-mannosamine 6-phosphate [cytoplasm] + Pyruvate [cytoplasm]
   MetaNetX MNXR95275

9. Na+/Acetate symport (periplasm)
   Sodium [periplasm] + Acetate [periplasm] => Acetate [cytoplasm] + Sodium [cytoplasm]
   Genes: G_WPQ34279__46__1
   MetaNetX MNXR95430

10. Acetate reversible transport via proton symport (periplasm)
   H+ [periplasm] + Acetate [periplasm] <=> Acetate [cytoplasm] + H+ [cytoplasm]
   Genes: G_WPQ37835__46__1
   MetaNetX MNXR95429

11. Adenine transport via proton symport (reversible) (periplasm)
   H+ [periplasm] + Adenine [periplasm] <=> H+ [cytoplasm] + Adenine [cytoplasm]
   Genes: G_WPQ32403__46__1 or G_WPQ35791__46__1 or G_WPQ35791__46__1
   Rhea 28722, 28720; MetaNetX MNXR95446

12. CO2 transporter via diffusion (periplasm)
   CO2 [periplasm] <=> CO2 [cytoplasm]
   Genes: none (spontaneous)
   MetaNetX MNXR96810

13. L-alanine transport via ABC system (periplasm)
   ATP [cytoplasm] + H2O [cytoplasm] + L-Alanine [periplasm] => H+ [cytoplasm] + ADP [cytoplasm] + Phosphate [cytoplasm] + L-Alanine [cytoplasm]
   Genes: (G_WPQ34868__46__1 or G_WPQ35901__46__1 or G_WPQ35901__46__1 or G_WPQ38483__46__1 or G_WPQ36890__46__1 or G_WPQ32467__46__1 or G_WPQ38371__46__1) and (G_WPQ35900__46__1 or G_WPQ35832__46__1 or G_WPQ36891__46__1 or G_WPQ37609__46__1 or G_WPQ32466__46__1 or G_WPQ32499__46__1) and (G_WPQ35899__46__1 or G_WPQ36892__46__1 or G_WPQ32465__46__1) and (G_WPQ35898__46__1 or G_WPQ36893__46__1 or G_WPQ32464__46__1) and (G_WPQ35897__46__1 or G_WPQ35887__46__1)
   MetaNetX MNXR95703

14. L-aspartate transport in via proton symport (periplasm)
   H+ [periplasm] + L-Aspartate [periplasm] => H+ [cytoplasm] + L-Aspartate [cytoplasm]
   Genes: G_WPQ35003__46__1
   MetaNetX MNXR96106

15. L-aspartate uptake via facillitated diffusion
   L-Aspartate [periplasm] <=> L-Aspartate [cytoplasm]
   Genes: G_WPQ37610__46__1

16. Guanine transport via diffusion (periplasm)
   Guanine [periplasm] <=> Guanine [cytoplasm]
   Genes: G_WPQ35791__46__1
   MetaNetX MNXR100465

17. Aspartate transport via proton symport (2 H) (periplasm)
   2 H+ [periplasm] + L-Aspartate [periplasm] => 2 H+ [cytoplasm] + L-Aspartate [cytoplasm]
   Genes: G_WPQ35003__46__1
   Rhea 29288, 29289; MetaNetX MNXR96104

18. Hypoxanthine transport (periplasm)
   Hypoxanthine [periplasm] <=> Hypoxanthine [cytoplasm]
   Genes: G_WPQ35791__46__1
   MetaNetX MNXR100749

19. Nicotinic acid uptake (periplasm)
   Nicotinate [periplasm] => Nicotinate [cytoplasm]
   MetaNetX MNXR101808

20. Fumarate transport via proton symport (2 H) (periplasm)
   Fumarate [periplasm] + 2 H+ [periplasm] => 2 H+ [cytoplasm] + Fumarate [cytoplasm]
   Genes: G_WPQ35003__46__1
   Rhea 29332, 29334; MetaNetX MNXR99711

21. Fumarate transport via diffusion in (periplasm)
   Fumarate [periplasm] <=> Fumarate [cytoplasm]
   Genes: G_WPQ37610__46__1

22. Succinate:fumarate antiporter (periplasm)
   Fumarate [periplasm] + Succinate [cytoplasm] <=> Succinate [periplasm] + Fumarate [cytoplasm]
   Rhea 29326, 29324; MetaNetX MNXR104633

23. Succinate transport via proton symport (2 H) (periplasm)
   2 H+ [periplasm] + Succinate [periplasm] => 2 H+ [cytoplasm] + Succinate [cytoplasm]
   Genes: G_WPQ35003__46__1 or G_WPQ37923__46__1
   Rhea 29305, 29306; MetaNetX MNXR104620

24. Succinate:malate antiporter (periplasm)
   L-Malate [periplasm] + Succinate [cytoplasm] <=> Succinate [periplasm] + L-Malate [cytoplasm]
   Rhea 29329, 29327; MetaNetX MNXR97456

25. Succinate transport via diffusion in (periplasm)
   Succinate [periplasm] <=> Succinate [cytoplasm]
   Genes: G_WPQ37610__46__1

26. Cytosine transport in via proton symport (periplasm)
   H+ [periplasm] + Cytosine [periplasm] => H+ [cytoplasm] + Cytosine [cytoplasm]
   Rhea 29937, 29935; MetaNetX MNXR96929

27. Acetaldehyde reversible transport (periplasm)
   Acetaldehyde [periplasm] <=> Acetaldehyde [cytoplasm]
   Genes: none (spontaneous)
   MetaNetX MNXR95212

28. 2-dehydro-3-deoxy-D-gluconate transport via proton symport, reversible (periplasm)
   H+ [periplasm] + 2-Dehydro-3-deoxy-D-gluconate [periplasm] <=> 2-Dehydro-3-deoxy-D-gluconate [cytoplasm] + H+ [cytoplasm]
   Genes: G_WPQ37336__46__1
   Rhea 29945, 29943; MetaNetX MNXR138207

29. Butanesulfonate transport via ABC system (periplasm)
   ATP [cytoplasm] + Butanesulfonate [periplasm] + H2O [cytoplasm] => H+ [cytoplasm] + ADP [cytoplasm] + Phosphate [cytoplasm] + Butanesulfonate [cytoplasm]
   Genes: (G_WPQ33258__46__1 and G_WPQ33253__46__1 and G_WPQ33251__46__1) or (G_WPQ36263__46__1 and G_WPQ36261__46__1 and (G_WPQ36262__46__1 or G_WPQ36262__46__1))
   MetaNetX MNXR96350

30. Butyrate transport via proton symport, reversible (periplasm)
   H+ [periplasm] + Butyrate (n-C4:0) [periplasm] <=> H+ [cytoplasm] + Butyrate (n-C4:0) [cytoplasm]
   Genes: G_WPQ32482__46__1
   MetaNetX MNXR96353

31. Phenylacetaldehyde reversible transport via proton symport (periplasm)
   H+ [periplasm] + Phenylacetaldehyde [periplasm] <=> H+ [cytoplasm] + Phenylacetaldehyde [cytoplasm]
   MetaNetX MNXR102313

32. Isethionate transport via ABC system (periplasm)
   Isethionic acid [periplasm] + ATP [cytoplasm] + H2O [cytoplasm] => H+ [cytoplasm] + ADP [cytoplasm] + Phosphate [cytoplasm] + Isethionic acid [cytoplasm]
   Genes: (G_WPQ36263__46__1 and G_WPQ36261__46__1 and (G_WPQ36262__46__1 or G_WPQ36262__46__1)) or (G_WPQ33258__46__1 and G_WPQ33253__46__1 and G_WPQ33251__46__1) or G_WPQ36098__46__1
   MetaNetX MNXR100880

33. Na+/myo-inositol symporter (periplasm)
   Sodium [periplasm] + Myo-Inositol [periplasm] => Myo-Inositol [cytoplasm] + Sodium [cytoplasm]
   MetaNetX MNXR100840

34. Formaldehyde transport via diffusion (periplasm)
   Formaldehyde [periplasm] <=> Formaldehyde [cytoplasm]
   Genes: none (spontaneous)
   MetaNetX MNXR99238

35. L-lactate reversible transport via proton symport (periplasm)
   H+ [periplasm] + L-Lactate [periplasm] <=> H+ [cytoplasm] + L-Lactate [cytoplasm]
   Rhea 29418, 29415; MetaNetX MNXR101277

36. Malate transport via proton symport (2 H) (periplasm)
   2 H+ [periplasm] + L-Malate [periplasm] => 2 H+ [cytoplasm] + L-Malate [cytoplasm]
   Genes: G_WPQ35003__46__1
   Rhea 29341, 29340; MetaNetX MNXR101370

37. Malate transport via proton symport (3 H) (periplasm)
   3 H+ [periplasm] + L-Malate [periplasm] => 3 H+ [cytoplasm] + L-Malate [cytoplasm]
   Genes: G_WPQ34056__46__1 or G_WPQ32687__46__1 or G_WPQ34084__46__1 or G_WPQ33086__46__1 or G_WPQ36285__46__1
   MetaNetX MNXR101371

38. NMN permease (periplasm)
   NMN [periplasm] => NMN [cytoplasm]
   Genes: G_WPQ35383__46__1 or G_WPQ34763__46__1
   Rhea 28485, 28483; MetaNetX MNXR101972

39. Pantothenate sodium symporter (periplasm)
   (R)-Pantothenate [periplasm] + Sodium [periplasm] => (R)-Pantothenate [cytoplasm] + Sodium [cytoplasm]
   Rhea 29927, 29930; MetaNetX MNXR103054

40. D-methionine transport via ABC system (periplasm)
   ATP [cytoplasm] + H2O [cytoplasm] + D-Methionine [periplasm] => H+ [cytoplasm] + D-Methionine [cytoplasm] + ADP [cytoplasm] + Phosphate [cytoplasm]
   Genes: ((G_WPQ33249__46__1 or G_WPQ33257__46__1 or G_WPQ33890__46__1 or G_WPQ35917__46__1 or G_WPQ37038__46__1 or G_WPQ32518__46__1 or G_WPQ32632__46__1) and (G_WPQ33255__46__1 or G_WPQ33888__46__1 or G_WPQ33888__46__1)) or G_WPQ33256__46__1 or G_WPQ33889__46__1 or G_WPQ37036__46__1
   Rhea 29770, 29767; MetaNetX MNXR101472

41. L-isoleucine transport via ABC system (periplasm)
   ATP [cytoplasm] + L-Isoleucine [periplasm] + H2O [cytoplasm] => H+ [cytoplasm] + ADP [cytoplasm] + Phosphate [cytoplasm] + L-Isoleucine [cytoplasm]
   Genes: (G_WPQ34868__46__1 or G_WPQ35901__46__1 or G_WPQ35901__46__1 or G_WPQ38483__46__1 or G_WPQ36890__46__1 or G_WPQ32467__46__1 or G_WPQ38371__46__1) and (G_WPQ35900__46__1 or G_WPQ35832__46__1 or G_WPQ36891__46__1 or G_WPQ37609__46__1 or G_WPQ32466__46__1 or G_WPQ32499__46__1) and (G_WPQ35899__46__1 or G_WPQ36892__46__1 or G_WPQ32465__46__1) and (G_WPQ35898__46__1 or G_WPQ36893__46__1 or G_WPQ32464__46__1) and (G_WPQ35897__46__1 or G_WPQ35887__46__1)
   Rhea 29820, 29819; MetaNetX MNXR100821

42. L-proline transport via ABC system (periplasm)
   ATP [cytoplasm] + L-Proline [periplasm] + H2O [cytoplasm] => H+ [cytoplasm] + ADP [cytoplasm] + Phosphate [cytoplasm] + L-Proline [cytoplasm]
   Genes: G_WPQ37601__46__1 and G_WPQ37602__46__1
   Rhea 29816, 29817; MetaNetX MNXR103210

43. Putrescine transport via ABC system (periplasm), EC 3.6.3.31
   Putrescine [periplasm] + ATP [cytoplasm] + H2O [cytoplasm] => H+ [cytoplasm] + ADP [cytoplasm] + Phosphate [cytoplasm] + Putrescine [cytoplasm]
   Genes: (G_WPQ34972__46__1 and G_WPQ34973__46__1 and G_WPQ34971__46__1 and G_WPQ34974__46__1) or (G_WPQ37648__46__1 and (G_WPQ37649__46__1 or G_WPQ35816__46__1) and G_WPQ37651__46__1 and G_WPQ37650__46__1)
   Rhea 29998, 29996; MetaNetX MNXR103338

44. Putrescine/ornithine antiporter (periplasm)
   Putrescine [periplasm] + Ornithine [cytoplasm] <=> Ornithine [periplasm] + Putrescine [cytoplasm]
   Genes: G_WPQ33974__46__1
   Rhea 28828, 28830; MetaNetX MNXR103336

45. Ornithine transport via ABC system (periplasm), EC 3.6.3.21
   ATP [cytoplasm] + Ornithine [periplasm] + H2O [cytoplasm] => H+ [cytoplasm] + ADP [cytoplasm] + Phosphate [cytoplasm] + Ornithine [cytoplasm]
   Genes: G_WPQ36815__46__1 and G_WPQ38350__46__1 and G_WPQ38088__46__1
   Rhea 29883, 29885; MetaNetX MNXR102222

46. L-carnitine transport via ABC system (periplasm)
   ATP [cytoplasm] + L-Carnitine [periplasm] + H2O [cytoplasm] => H+ [cytoplasm] + ADP [cytoplasm] + Phosphate [cytoplasm] + L-Carnitine [cytoplasm]
   Genes: G_WPQ37601__46__1 and G_WPQ37602__46__1
   Rhea 38719, 38722; MetaNetX MNXR96905

47. Crotonobetaine transport via ABC system (periplasm)
   Crotonobetaine [periplasm] + ATP [cytoplasm] + H2O [cytoplasm] => H+ [cytoplasm] + Crotonobetaine [cytoplasm] + ADP [cytoplasm] + Phosphate [cytoplasm]
   Genes: (G_WPQ37603__46__1 or G_WPQ34529__46__1) and G_WPQ37601__46__1
   MetaNetX MNXR96938

48. S-methylmethionine permease (periplasm)
   H+ [periplasm] + S-Methyl-L-methionine [periplasm] => H+ [cytoplasm] + S-Methyl-L-methionine [cytoplasm]
   Genes: G_WPQ35852__46__1
   MetaNetX MNXR101658

49. Glycolate transport via sodium symport (periplasm)
   Sodium [periplasm] + Glycolate [periplasm] => Glycolate [cytoplasm] + Sodium [cytoplasm]
   Genes: G_WPQ34279__46__1
   MetaNetX MNXR100335

50. Glycolate transport via proton symport, reversible (periplasm)
   H+ [periplasm] + Glycolate [periplasm] <=> H+ [cytoplasm] + Glycolate [cytoplasm]
   Rhea 29414, 29413; MetaNetX MNXR100334

51. Glycerol transport via channel (periplasm)
   Glycerol [cytoplasm] <=> Glycerol [periplasm]
   Rhea 29676, 29678; MetaNetX MNXR100343

52. H2O transport via diffusion (periplasm)
   H2O [periplasm] <=> H2O [cytoplasm]
   Genes: G_WPQ36777__46__1
   Rhea 29668, 29669; MetaNetX MNXR98641

53. L-glutamate transport via proton symport, reversible (periplasm)
   H+ [periplasm] + L-Glutamate [periplasm] <=> H+ [cytoplasm] + L-Glutamate [cytoplasm]
   Genes: G_WPQ35003__46__1
   MetaNetX MNXR100300

54. 4-aminobutyrate/glutamate antiport (periplasm)
   4-Aminobutanoate [cytoplasm] + L-Glutamate [periplasm] <=> 4-Aminobutanoate [periplasm] + L-Glutamate [cytoplasm]
   Genes: G_WPQ38083__46__1
   Rhea 28919, 28920; MetaNetX MNXR100276

55. 4-aminobutyrate transport in via proton symport (periplasm)
   H+ [periplasm] + 4-Aminobutanoate [periplasm] => H+ [cytoplasm] + 4-Aminobutanoate [cytoplasm]
   Genes: G_WPQ37202__46__1
   Rhea 28916, 28917; MetaNetX MNXR94994

56. Na+/glutamate symport (periplasm)
   Sodium [periplasm] + L-Glutamate [periplasm] => L-Glutamate [cytoplasm] + Sodium [cytoplasm]
   Genes: G_WPQ33788__46__1
   Rhea 29034, 29033; MetaNetX MNXR100285

57. Glyceraldehyde facilitated diffusion (periplasm)
   D-Glyceraldehyde [periplasm] <=> D-Glyceraldehyde [cytoplasm]
   Genes: G_WPQ36777__46__1
   MetaNetX MNXR100311

58. D-galacturonate transport via proton symport, reversible (periplasm)
   H+ [periplasm] + D-Galacturonate [periplasm] <=> H+ [cytoplasm] + D-Galacturonate [cytoplasm]
   Genes: G_WPQ32395__46__1 or G_WPQ32238__46__1
   MetaNetX MNXR100020

59. Urea transport via facilitate diffusion (periplasm)
   Urea [periplasm] <=> Urea [cytoplasm]
   Genes: G_WPQ36255__46__1
   Rhea 32802, 32799; MetaNetX MNXR105156

60. Xanthine transport in via proton symport (periplasm)
   H+ [periplasm] + Xanthine [periplasm] => H+ [cytoplasm] + Xanthine [cytoplasm]
   Genes: G_WPQ32403__46__1
   Rhea 29663, 29665; MetaNetX MNXR105227

61. D-glucuronate transport via proton symport, reversible (periplasm)
   H+ [periplasm] + D-Glucuronate [periplasm] <=> H+ [cytoplasm] + D-Glucuronate [cytoplasm]
   Genes: G_WPQ37336__46__1
   Rhea 28956, 28958; MetaNetX MNXR100234

62. Guanine transport in via proton symport (periplasm)
   H+ [periplasm] + Guanine [periplasm] => H+ [cytoplasm] + Guanine [cytoplasm]
   Genes: G_WPQ32403__46__1
   MetaNetX MNXR100466

63. H2s transport (periplasm)
   Hydrogen sulfide [cytoplasm] => Hydrogen sulfide [periplasm]
   Genes: none (spontaneous)
   MetaNetX MNXR100494

64. L-homoserineserine efflux via proton symport
   H+ [periplasm] + L-Homoserine [cytoplasm] => H+ [cytoplasm] + L-Homoserine [periplasm]
   Genes: G_WPQ32528__46__1 or G_WPQ32525__46__1 or G_WPQ33026__46__1 or G_WPQ33057__46__1 or G_WPQ33085__46__1 or G_WPQ33806__46__1 or G_WPQ35376__46__1 or G_WPQ37065__46__1 or G_WPQ37468__46__1 or G_WPQ32525__46__1 or G_WPQ32581__46__1 or G_WPQ32581__46__1
   Rhea 29004, 29003; MetaNetX MNXR100676

65. O-Acetyl-L-serine export via facilitated transport
   O-Acetyl-L-serine [cytoplasm] => O-Acetyl-L-serine [periplasm]
   Genes: G_WPQ33806__46__1 or G_WPQ32953__46__1
   Rhea 29659, 29660; MetaNetX MNXR95416

66. Phosphatidylglycerol transport via ABC system (n-C16:1, periplasm)
   Phosphatidylglycerol (dihexadec-9-enoyl, n-C16:1) [cytoplasm] + ATP [cytoplasm] + H2O [cytoplasm] => H+ [cytoplasm] + ADP [cytoplasm] + Phosphate [cytoplasm] + Phosphatidylglycerol (dihexadec-9-enoyl, n-C16:1) [periplasm]
   Genes: G_WPQ34996__46__1
   MetaNetX MNXR102520

67. Phosphatidylglycerophosphate transport via ABC system (n-C12:0, periplasm)
   ATP [cytoplasm] + H2O [cytoplasm] + Phosphatidylglycerophosphate (didodecanoyl, n-C12:0) [cytoplasm] => H+ [cytoplasm] + ADP [cytoplasm] + Phosphate [cytoplasm] + Phosphatidylglycerophosphate (didodecanoyl, n-C12:0) [periplasm]
   Genes: G_WPQ34996__46__1
   MetaNetX MNXR102550

68. Phosphatidylglycerophosphate transport via ABC system (n-C16:1, periplasm)
   ATP [cytoplasm] + Phosphatidylglycerophosphate (dihexadec-9-enoyl, n-C16:1) [cytoplasm] + H2O [cytoplasm] => H+ [cytoplasm] + ADP [cytoplasm] + Phosphate [cytoplasm] + Phosphatidylglycerophosphate (dihexadec-9-enoyl, n-C16:1) [periplasm]
   Genes: G_WPQ34996__46__1
   MetaNetX MNXR102554

69. Phosphatidylglycerophosphate transport via ABC system (n-C18:1, periplasm)
   ATP [cytoplasm] + H2O [cytoplasm] + Phosphatidylglycerophosphate (dioctadec-11-enoyl, n-C18:1) [cytoplasm] => H+ [cytoplasm] + ADP [cytoplasm] + Phosphate [cytoplasm] + Phosphatidylglycerophosphate (dioctadec-11-enoyl, n-C18:1) [periplasm]
   Genes: G_WPQ34996__46__1
   MetaNetX MNXR102558

70. Phosphatidate transport via ABC system (n-C12:0, periplasm)
   ATP [cytoplasm] + H2O [cytoplasm] + 1,2-didodecanoyl-sn-glycerol 3-phosphate [cytoplasm] => H+ [cytoplasm] + ADP [cytoplasm] + Phosphate [cytoplasm] + 1,2-didodecanoyl-sn-glycerol 3-phosphate [periplasm]
   Genes: G_WPQ34996__46__1
   MetaNetX MNXR102304

71. Phosphatidate transport via ABC system (n-C16:0, periplasm)
   1,2-dihexadecanoyl-sn-glycerol 3-phosphate [cytoplasm] + ATP [cytoplasm] + H2O [cytoplasm] => H+ [cytoplasm] + ADP [cytoplasm] + Phosphate [cytoplasm] + 1,2-dihexadecanoyl-sn-glycerol 3-phosphate [periplasm]
   Genes: G_WPQ34996__46__1
   MetaNetX MNXR102307

72. Hexanoate transport via proton symport, reversible (periplasm)
   H+ [periplasm] + Hexanoate (n-C6:0) [periplasm] <=> H+ [cytoplasm] + Hexanoate (n-C6:0) [cytoplasm]
   Genes: G_WPQ32482__46__1
   MetaNetX MNXR100622

73. Sn-glycerol-3-phosphoethanolamine transport via ABC system (periplasm)
   Sn-Glycero-3-phosphoethanolamine [periplasm] + ATP [cytoplasm] + H2O [cytoplasm] => H+ [cytoplasm] + ADP [cytoplasm] + Phosphate [cytoplasm] + Sn-Glycero-3-phosphoethanolamine [cytoplasm]
   Genes: (G_WPQ33069__46__1 or G_WPQ35894__46__1) and (G_WPQ33070__46__1 or G_WPQ35891__46__1) and G_WPQ35892__46__1 and G_WPQ35893__46__1
   MetaNetX MNXR99883

74. Sn-glycerol-3-phosphocholine transport via ABC system (periplasm)
   ATP [cytoplasm] + Sn-Glycero-3-phosphocholine [periplasm] + H2O [cytoplasm] => H+ [cytoplasm] + Sn-Glycero-3-phosphocholine [cytoplasm] + ADP [cytoplasm] + Phosphate [cytoplasm]
   Genes: (G_WPQ33069__46__1 or G_WPQ35894__46__1) and (G_WPQ33070__46__1 or G_WPQ35891__46__1) and G_WPQ35892__46__1 and G_WPQ35893__46__1
   MetaNetX MNXR99873

75. Phosphatidate transport via ABC system (n-C18:1, periplasm)
   1,2-dioctadec-11-enoyl-sn-glycerol 3-phosphate [cytoplasm] + ATP [cytoplasm] + H2O [cytoplasm] => H+ [cytoplasm] + ADP [cytoplasm] + Phosphate [cytoplasm] + 1,2-dioctadec-11-enoyl-sn-glycerol 3-phosphate [periplasm]
   Genes: G_WPQ34996__46__1
   MetaNetX MNXR102310

76. Phosphatidylglycerol transport via ABC system (n-C16:0, periplasm)
   ATP [cytoplasm] + Phosphatidylglycerol (dihexadecanoyl, n-C16:0) [cytoplasm] + H2O [cytoplasm] => H+ [cytoplasm] + ADP [cytoplasm] + Phosphate [cytoplasm] + Phosphatidylglycerol (dihexadecanoyl, n-C16:0) [periplasm]
   Genes: G_WPQ34996__46__1
   MetaNetX MNXR102519

77. Phosphatidylglycerophosphate transport via ABC system (n-C14:0, periplasm)
   ATP [cytoplasm] + Phosphatidylglycerophosphate (ditetradecanoyl, n-C14:0) [cytoplasm] + H2O [cytoplasm] => H+ [cytoplasm] + ADP [cytoplasm] + Phosphate [cytoplasm] + Phosphatidylglycerophosphate (ditetradecanoyl, n-C14:0) [periplasm]
   Genes: G_WPQ34996__46__1
   MetaNetX MNXR102551

78. Hydrogen transport diffusion (periplasm)
   Hydrogen [periplasm] <=> Hydrogen [cytoplasm]
   Genes: none (spontaneous)
   MetaNetX MNXR100495

79. KDO(2)-lipid IV A transport via ABC system (periplasm)
   ATP [cytoplasm] + H2O [cytoplasm] + KDO(2)-lipid IV(A) [cytoplasm] => H+ [cytoplasm] + ADP [cytoplasm] + Phosphate [cytoplasm] + KDO(2)-lipid IV(A) [periplasm]
   Genes: G_WPQ34996__46__1
   Rhea 35248, 35249; MetaNetX MNXR100899

80. Phosphatidylethanolamine transport via ABC system (n-C14:1, periplasm)
   ATP [cytoplasm] + Phosphatidylethanolamine (ditetradec-7-enoyl, n-C14:1) [cytoplasm] + H2O [cytoplasm] => H+ [cytoplasm] + ADP [cytoplasm] + Phosphate [cytoplasm] + Phosphatidylethanolamine (ditetradec-7-enoyl, n-C14:1) [periplasm]
   Genes: G_WPQ34996__46__1
   MetaNetX MNXR102443

81. Phosphatidylethanolamine transport via ABC system (n-C16:0, periplasm)
   ATP [cytoplasm] + Phosphatidylethanolamine (dihexadecanoyl, n-C16:0) [cytoplasm] + H2O [cytoplasm] => H+ [cytoplasm] + ADP [cytoplasm] + Phosphate [cytoplasm] + Phosphatidylethanolamine (dihexadecanoyl, n-C16:0) [periplasm]
   Genes: G_WPQ34996__46__1
   MetaNetX MNXR102444

82. Phosphatidylethanolamine transport via ABC system (n-C16:1, periplasm)
   ATP [cytoplasm] + H2O [cytoplasm] + Phosphatidylethanolamine (dihexadec-9enoyl, n-C16:1) [cytoplasm] => H+ [cytoplasm] + ADP [cytoplasm] + Phosphate [cytoplasm] + Phosphatidylethanolamine (dihexadec-9enoyl, n-C16:1) [periplasm]
   Genes: G_WPQ34996__46__1
   MetaNetX MNXR102445

83. Phosphatidylglycerol transport via ABC system (n-C14:0, periplasm)
   ATP [cytoplasm] + H2O [cytoplasm] + Phosphatidylglycerol (ditetradecanoyl, n-C14:0) [cytoplasm] => H+ [cytoplasm] + ADP [cytoplasm] + Phosphate [cytoplasm] + Phosphatidylglycerol (ditetradecanoyl, n-C14:0) [periplasm]
   Genes: G_WPQ34996__46__1
   MetaNetX MNXR102517

84. Phosphatidylglycerol transport via ABC system (n-C14:1, periplasm)
   ATP [cytoplasm] + H2O [cytoplasm] + Phosphatidylglycerol (ditetradec-7-enoyl, n-C14:1) [cytoplasm] => H+ [cytoplasm] + Phosphatidylglycerol (ditetradec-7-enoyl, n-C14:1) [periplasm] + ADP [cytoplasm] + Phosphate [cytoplasm]
   Genes: G_WPQ34996__46__1
   MetaNetX MNXR102518

85. Phosphatidylglycerol transport via ABC system (n-C18:0, periplasm)
   ATP [cytoplasm] + Phosphatidylglycerol (dioctadecanoyl, n-C18:0) [cytoplasm] + H2O [cytoplasm] => H+ [cytoplasm] + ADP [cytoplasm] + Phosphate [cytoplasm] + Phosphatidylglycerol (dioctadecanoyl, n-C18:0) [periplasm]
   Genes: G_WPQ34996__46__1
   MetaNetX MNXR102521

86. Phosphatidylglycerol transport via ABC system (n-C18:1, periplasm)
   ATP [cytoplasm] + H2O [cytoplasm] + Phosphatidylglycerol (dioctadec-11-enoyl, n-C18:1) [cytoplasm] => H+ [cytoplasm] + ADP [cytoplasm] + Phosphate [cytoplasm] + Phosphatidylglycerol (dioctadec-11-enoyl, n-C18:1) [periplasm]
   Genes: G_WPQ34996__46__1
   MetaNetX MNXR102524

87. Phosphatidylglycerophosphate transport via ABC system (n-C14:1, periplasm)
   Phosphatidylglycerophosphate (ditetradec-7-enoyl, n-C14:1) [cytoplasm] + ATP [cytoplasm] + H2O [cytoplasm] => H+ [cytoplasm] + ADP [cytoplasm] + Phosphate [cytoplasm] + Phosphatidylglycerophosphate (ditetradec-7-enoyl, n-C14:1) [periplasm]
   Genes: G_WPQ34996__46__1
   MetaNetX MNXR102552

88. Phosphatidylglycerophosphate transport via ABC system (n-C16:0, periplasm)
   ATP [cytoplasm] + Phosphatidylglycerophosphate (dihexadecanoyl, n-C16:0) [cytoplasm] + H2O [cytoplasm] => H+ [cytoplasm] + Phosphatidylglycerophosphate (dihexadecanoyl, n-C16:0) [periplasm] + ADP [cytoplasm] + Phosphate [cytoplasm]
   Genes: G_WPQ34996__46__1
   MetaNetX MNXR102553

89. Phosphatidylglycerophosphate transport via ABC system (n-C18:0, periplasm)
   ATP [cytoplasm] + H2O [cytoplasm] + Phosphatidylglycerophosphate (dioctadecanoyl, n-C18:0) [cytoplasm] => H+ [cytoplasm] + ADP [cytoplasm] + Phosphate [cytoplasm] + Phosphatidylglycerophosphate (dioctadecanoyl, n-C18:0) [periplasm]
   Genes: G_WPQ32186__46__1
   MetaNetX MNXR102555

90. Phosphatidate transport via ABC system (n-C14:0, periplasm)
   1,2-ditetradecanoyl-sn-glycerol 3-phosphate [cytoplasm] + ATP [cytoplasm] + H2O [cytoplasm] => H+ [cytoplasm] + ADP [cytoplasm] + Phosphate [cytoplasm] + 1,2-ditetradecanoyl-sn-glycerol 3-phosphate [periplasm]
   Genes: G_WPQ34996__46__1
   MetaNetX MNXR102305

91. Phosphatidylglycerol transport via ABC system (n-C12:0, periplasm)
   Phosphatidylglycerol (didodecanoyl, n-C12:0) [cytoplasm] + ATP [cytoplasm] + H2O [cytoplasm] => H+ [cytoplasm] + ADP [cytoplasm] + Phosphate [cytoplasm] + Phosphatidylglycerol (didodecanoyl, n-C12:0) [periplasm]
   Genes: G_WPQ34996__46__1
   MetaNetX MNXR102516

92. Phosphatidylethanolamine transport via ABC system (n-C14:0, periplasm)
   ATP [cytoplasm] + H2O [cytoplasm] + Phosphatidylethanolamine (ditetradecanoyl, n-C14:0) [cytoplasm] => H+ [cytoplasm] + Phosphatidylethanolamine (ditetradecanoyl, n-C14:0) [periplasm] + ADP [cytoplasm] + Phosphate [cytoplasm]
   Genes: G_WPQ34996__46__1
   MetaNetX MNXR102442

93. Phosphatidate transport via ABC system (n-C14:1, periplasm)
   1,2-ditetradec-7-enoyl-sn-glycerol 3-phosphate [cytoplasm] + ATP [cytoplasm] + H2O [cytoplasm] => H+ [cytoplasm] + ADP [cytoplasm] + Phosphate [cytoplasm] + 1,2-ditetradec-7-enoyl-sn-glycerol 3-phosphate [periplasm]
   Genes: G_WPQ34996__46__1
   MetaNetX MNXR102306

94. Phosphatidate transport via ABC system (n-C16:1, periplasm)
   ATP [cytoplasm] + 1,2-dihexadec-9-enoyl-sn-glycerol 3-phosphate [cytoplasm] + H2O [cytoplasm] => H+ [cytoplasm] + ADP [cytoplasm] + Phosphate [cytoplasm] + 1,2-dihexadec-9-enoyl-sn-glycerol 3-phosphate [periplasm]
   Genes: G_WPQ34996__46__1
   MetaNetX MNXR102308

95. Phosphatidate transport via ABC system (n-C18:0, periplasm)
   ATP [cytoplasm] + H2O [cytoplasm] + 1,2-dioctadecanoyl-sn-glycerol 3-phosphate [cytoplasm] => H+ [cytoplasm] + ADP [cytoplasm] + Phosphate [cytoplasm] + 1,2-dioctadecanoyl-sn-glycerol 3-phosphate [periplasm]
   Genes: G_WPQ34996__46__1
   MetaNetX MNXR102309

96. Phosphatidylethanolamine transport via ABC system (n-C12:0, periplasm)
   ATP [cytoplasm] + Phosphatidylethanolamine (didodecanoyl, n-C12:0) [cytoplasm] + H2O [cytoplasm] => H+ [cytoplasm] + Phosphatidylethanolamine (didodecanoyl, n-C12:0) [periplasm] + ADP [cytoplasm] + Phosphate [cytoplasm]
   Genes: G_WPQ34996__46__1
   MetaNetX MNXR102441

97. Phosphatidylethanolamine transport via ABC system (n-C18:0, periplasm)
   ATP [cytoplasm] + H2O [cytoplasm] + Phosphatidylethanolamine (dioctadecanoyl, n-C18:0) [cytoplasm] => H+ [cytoplasm] + ADP [cytoplasm] + Phosphate [cytoplasm] + Phosphatidylethanolamine (dioctadecanoyl, n-C18:0) [periplasm]
   Genes: G_WPQ34996__46__1
   MetaNetX MNXR102450

98. Phosphatidylethanolamine transport via ABC system (n-C18:1, periplasm)
   ATP [cytoplasm] + Phosphatidylethanolamine (dioctadec-11-enoyl, n-C18:1) [cytoplasm] + H2O [cytoplasm] => H+ [cytoplasm] + ADP [cytoplasm] + Phosphate [cytoplasm] + Phosphatidylethanolamine (dioctadec-11-enoyl, n-C18:1) [periplasm]
   Genes: G_WPQ34996__46__1
   MetaNetX MNXR102459

99. Thiol:disulfide reductase (DsbG)
   Fused thiol:disulfide interchange protein (reduced) [cytoplasm] + Periplasmic disulfide isomerase/thiol-disulphide oxidase (oxidized) [periplasm] => Fused thiol:disulfide interchange protein (oxidized) [cytoplasm] + Periplasmic disulfide isomerase/thiol-disulphide oxidase (reduced) [periplasm]
   Genes: G_WPQ38255__46__1 or G_WPQ38389__46__1
   MetaNetX MNXR104765

100. L-alanine transport in via sodium symport (periplasm)
   Sodium [periplasm] + L-Alanine [periplasm] => L-Alanine [cytoplasm] + Sodium [cytoplasm]
   Rhea 29286, 29283; MetaNetX MNXR95692

101. D-Malate transport via proton symport (2 H) (periplasm)
   2 H+ [periplasm] + D-Malate [periplasm] => 2 H+ [cytoplasm] + D-Malate [cytoplasm]
   Genes: G_WPQ35003__46__1
   Rhea 28715, 28716; MetaNetX MNXR101340

102. Fructoselysine transport via proton symport (periplasm)
   H+ [periplasm] + Fructoselysine [periplasm] => H+ [cytoplasm] + Fructoselysine [cytoplasm]
   Genes: G_WPQ35852__46__1
   MetaNetX MNXR99656

103. Psicoselysine transport via proton symport (periplasm)
   H+ [periplasm] + Psicoselysine [periplasm] => H+ [cytoplasm] + Psicoselysine [cytoplasm]
   Genes: G_WPQ35852__46__1
   MetaNetX MNXR103227

104. Methanol reversible transport via diffusion (periplasm)
   Methanol [periplasm] <=> Methanol [cytoplasm]
   Genes: none (spontaneous)
   Rhea 34873, 34872; MetaNetX MNXR101464

105. Ethanol reversible transport via diffusion (periplasm)
   Ethanol [periplasm] <=> Ethanol [cytoplasm]
   Genes: none (spontaneous)
   Rhea 35269, 35267; MetaNetX MNXR97980

106. Dimethyl sulfoxide transport via diffusion (periplasm)
   Dimethyl sulfoxide [periplasm] <=> Dimethyl sulfoxide [cytoplasm]
   Genes: none (spontaneous)
   Rhea 29700, 29701; MetaNetX MNXR97533

107. Pyridoxal import
   Pyridoxal [periplasm] => Pyridoxal [cytoplasm]
   Rhea 28462, 28465; MetaNetX MNXR103370

108. Na+/ 2,3-Dioxo-L-gulonate symport (periplasm)
   Sodium [periplasm] + 2,3-Dioxo-L-gulonate [periplasm] => 2,3-Dioxo-L-gulonate [cytoplasm] + Sodium [cytoplasm]
   Genes: G_WPQ35183__46__1 and G_WPQ35182__46__1

109. L-tryptophan transport out (periplasm)
   L-Tryptophan [cytoplasm] => L-Tryptophan [periplasm]
   Genes: G_WPQ34930__46__1

110. L-tyrosine transport out (periplasm)
   L-Tyrosine [cytoplasm] => L-Tyrosine [periplasm]
   Genes: G_WPQ34930__46__1

111. L-phenylalanine transport out (periplasm)
   L-Phenylalanine [cytoplasm] => L-Phenylalanine [periplasm]
   Genes: G_WPQ34930__46__1

112. Quinate transport (periplasm)
   Quinate [periplasm] <=> Quinate [cytoplasm]
   Rhea 35197, 35195; MetaNetX MNXR103397

113. Cystine efflux transport
   L Cystine [cytoplasm] => L Cystine [periplasm]
   Genes: G_WPQ34596__46__1

114. 4-hydroxybenzoate transport out via antiporter
   H+ [periplasm] + 4-Hydroxybenzoate [cytoplasm] => H+ [cytoplasm] + 4-Hydroxybenzoate [periplasm]
   Genes: G_WPQ36291__46__1

115. L-isoleucine reversible transport via proton symport (periplasm)
   H+ [periplasm] + L-Isoleucine [periplasm] => H+ [cytoplasm] + L-Isoleucine [cytoplasm]
   MetaNetX MNXR100822

116. 1-O-methyl-Beta-D-glucuronate transport via proton symport (periplasm)
   H+ [periplasm] + 1-O-methyl-Beta-D-glucuronate [periplasm] => 1-O-methyl-Beta-D-glucuronate [cytoplasm] + H+ [cytoplasm]

117. Copper transport out via permease (no H+)
   Cu+ [cytoplasm] => Cu+ [periplasm]
   Genes: G_WPQ38472__46__1 or G_WPQ37639__46__1 or G_WPQ33110__46__1 or G_WPQ37639__46__1 or G_WPQ37394__46__1 or G_WPQ37184__46__1 or G_WPQ37184__46__1

118. Uric acid transporter
   H+ [periplasm] + Urate [periplasm] => H+ [cytoplasm] + Urate [cytoplasm]
   Genes: G_WPQ37809__46__1 or G_WPQ32403__46__1

119. L-valine reversible transport via proton symport (periplasm)
   L-Valine [periplasm] + H+ [periplasm] => H+ [cytoplasm] + L-Valine [cytoplasm]
   MetaNetX MNXR105188

120. (S)-Propane-1,2-diol facilitated transport (periplasm)
   (S)-Propane-1,2-diol [periplasm] <=> (S)-Propane-1,2-diol [cytoplasm]
   MetaNetX MNXR94684

121. Fumarate transport via proton symport (3 H) (periplasm)
   Fumarate [periplasm] + 3 H+ [periplasm] => 3 H+ [cytoplasm] + Fumarate [cytoplasm]
   MetaNetX MNXR99712

122. 2-Acyl-sn-glycero-3-phosphatidate (n-C14:1) transporter via facilitated diffusion (periplasm)
   2-tetradec-7-enoyl-sn-glycerol 3-phosphate [periplasm] => 2-tetradec-7-enoyl-sn-glycerol 3-phosphate [cytoplasm]
   Genes: G_WPQ34511__46__1
   MetaNetX MNXR94745

123. 2-Acyl-sn-glycero-3-phosphatidate (n-C18:0) transporter via facilitated diffusion (periplasm)
   2-octadecanoyl-sn-glycerol 3-phosphate [periplasm] => 2-octadecanoyl-sn-glycerol 3-phosphate [cytoplasm]
   Genes: G_WPQ34511__46__1
   MetaNetX MNXR94748

124. 2-Acyl-sn-glycero-3-phosphatidate (n-C16:0) transporter via facilitated diffusion (periplasm)
   2-hexadecanoyl-sn-glycerol 3-phosphate [periplasm] => 2-hexadecanoyl-sn-glycerol 3-phosphate [cytoplasm]
   Genes: G_WPQ34511__46__1
   MetaNetX MNXR94746

125. 2-Acyl-sn-glycero-3-phosphatidate (n-C14:0) transporter via facilitated diffusion (periplasm)
   2-tetradecanoyl-sn-glycerol 3-phosphate [periplasm] => 2-tetradecanoyl-sn-glycerol 3-phosphate [cytoplasm]
   Genes: G_WPQ34511__46__1
   MetaNetX MNXR94744

126. 2-Acyl-sn-glycero-3-phosphoethanolamine (n-C18:1) transporter via facilitated diffusion (periplasm)
   2-Acyl-sn-glycero-3-phosphoethanolamine (n-C18:1) [periplasm] => 2-Acyl-sn-glycero-3-phosphoethanolamine (n-C18:1) [cytoplasm]
   Genes: G_WPQ34511__46__1
   MetaNetX MNXR94756

127. 2-Acyl-sn-glycero-3-phosphoglycerol (n-C12:0) transporter via facilitated diffusion (periplasm)
   2-Acyl-sn-glycero-3-phosphoglycerol (n-C12:0) [periplasm] => 2-Acyl-sn-glycero-3-phosphoglycerol (n-C12:0) [cytoplasm]
   Genes: G_WPQ34511__46__1
   MetaNetX MNXR94764

128. 2-Acyl-sn-glycero-3-phosphatidate (n-C18:1) transporter via facilitated diffusion (periplasm)
   2-octadec-11-enoyl-sn-glycerol 3-phosphate [periplasm] => 2-octadec-11-enoyl-sn-glycerol 3-phosphate [cytoplasm]
   Genes: G_WPQ34511__46__1
   MetaNetX MNXR94749

129. 2-Acyl-sn-glycero-3-phosphatidate (n-C16:1) transporter via facilitated diffusion (periplasm)
   2-hexadec-9-enoyl-sn-glycerol 3-phosphate [periplasm] => 2-hexadec-9-enoyl-sn-glycerol 3-phosphate [cytoplasm]
   Genes: G_WPQ34511__46__1
   MetaNetX MNXR94747

130. 2-Acyl-sn-glycero-3-phosphoethanolamine (n-C16:1) transporter via facilitated diffusion (periplasm)
   2-Acyl-sn-glycero-3-phosphoethanolamine (n-C16:1) [periplasm] => 2-Acyl-sn-glycero-3-phosphoethanolamine (n-C16:1) [cytoplasm]
   Genes: G_WPQ34511__46__1
   MetaNetX MNXR94754

131. 2-Acyl-sn-glycero-3-phosphoethanolamine (n-C14:1) transporter via facilitated diffusion (periplasm)
   2-Acyl-sn-glycero-3-phosphoethanolamine (n-C14:1) [periplasm] => 2-Acyl-sn-glycero-3-phosphoethanolamine (n-C14:1) [cytoplasm]
   Genes: G_WPQ34511__46__1
   MetaNetX MNXR94752

132. 2-Acyl-sn-glycero-3-phosphoethanolamine (n-C18:0) transporter via facilitated diffusion (periplasm)
   2-Acyl-sn-glycero-3-phosphoethanolamine (n-C18:0) [periplasm] => 2-Acyl-sn-glycero-3-phosphoethanolamine (n-C18:0) [cytoplasm]
   Genes: G_WPQ34511__46__1
   MetaNetX MNXR94755

133. 2-Acyl-sn-glycero-3-phosphoethanolamine (n-C16:0) transporter via facilitated diffusion (periplasm)
   2-Acyl-sn-glycero-3-phosphoethanolamine (n-C16:0) [periplasm] => 2-Acyl-sn-glycero-3-phosphoethanolamine (n-C16:0) [cytoplasm]
   Genes: G_WPQ34511__46__1
   MetaNetX MNXR94753

134. 2-Acyl-sn-glycero-3-phosphoethanolamine (n-C14:0) transporter via facilitated diffusion (periplasm)
   2-Acyl-sn-glycero-3-phosphoethanolamine (n-C14:0) [periplasm] => 2-Acyl-sn-glycero-3-phosphoethanolamine (n-C14:0) [cytoplasm]
   Genes: G_WPQ34511__46__1
   MetaNetX MNXR94751

Subsystem: Transport, Inner Membrane